guanine and guanosine salvage in an organism or community that the file does not name
Subsystem of Leptolyngbya_sp.O-77 (paromita98/RECONSTRUCTION-OF-GENOME-SCALE-METABOLIC-MODEL), a genome-scale metabolic model of an organism or community that the file does not name. It holds 18 reactions and 2 genes.

- Phosphate + Adenosine <-> Adenine + Ribose 1-phosphate in the cytosol. Adenosine:phosphate alpha-D-ribosyltransferase (EC 2.4.2.1), encoded by NZ_AP017367_1_1898637_1899503.
- Adenine + PRPP -> PPi + H+ + AMP in the cytosol. AMP:diphosphate phospho-D-ribosyltransferase (EC 2.4.2.7), encoded by NZ_AP017367_1_1207326_1206817.
- Phosphate + Deoxyadenosine <-> Adenine + deoxyribose-1-phosphate in the cytosol. Deoxyadenosine:orthophosphate ribosyltransferase (EC 2.4.2.1), encoded by NZ_AP017367_1_1898637_1899503.
- Phosphate + Deoxyguanosine <-> Guanine + deoxyribose-1-phosphate in the cytosol. Deoxyguanosine:orthophosphate ribosyltransferase (EC 2.4.2.1), encoded by NZ_AP017367_1_1898637_1899503.
- PRPP + Guanine -> PPi + H+ + GMP in the cytosol. GMP:diphosphate 5-phospho-alpha-D-ribosyltransferase (EC 2.4.2.7), encoded by NZ_AP017367_1_1207326_1206817.
- Phosphate + Guanosine <-> Ribose 1-phosphate + Guanine in the cytosol. guanosine:phosphate alpha-D-ribosyltransferase (EC 2.4.2.1), encoded by NZ_AP017367_1_1898637_1899503.
- Phosphate + Inosine <-> Ribose 1-phosphate + HYXN in the cytosol. inosine:phosphate alpha-D-ribosyltransferase (EC 2.4.2.1), encoded by NZ_AP017367_1_1898637_1899503.
- PRPP + HYXN -> PPi + H+ + IMP in the cytosol. IMP:diphosphate phospho-D-ribosyltransferase (EC 2.4.2.8), no gene assigned.
- Phosphate + Deoxyinosine <-> HYXN + deoxyribose-1-phosphate in the cytosol. Deoxyinosine:orthophosphate ribosyltransferase (EC 2.4.2.1), encoded by NZ_AP017367_1_1898637_1899503.
- Phosphate + Deoxyuridine <-> Uracil + deoxyribose-1-phosphate in the cytosol. deoxyuridine:orthophosphate 2-deoxy-D-ribosyltransferase (EC 2.4.2.1), encoded by NZ_AP017367_1_1898637_1899503.
- Phosphate + Nebularine <-> Ribose 1-phosphate + Purine in the cytosol. purine-nucleoside:phosphate ribosyltransferase (EC 2.4.2.1), encoded by NZ_AP017367_1_1898637_1899503.
- Phosphate + N-Ribosylnicotinamide -> H+ + Ribose 1-phosphate + Nicotinamide in the cytosol. N-Ribosylnicotinamide:orthophosphate ribosyltransferase (EC 2.4.2.1), encoded by NZ_AP017367_1_1898637_1899503.
- Phosphate + Nicotinate D-ribonucleoside -> H+ + Ribose 1-phosphate + Niacin in the cytosol. Nicotinate D-ribonucleoside:orthophosphate ribosyltransferase (EC 2.4.2.1), encoded by NZ_AP017367_1_1898637_1899503.
- Phosphate + Xanthosine -> Ribose 1-phosphate + XAN in the cytosol. Xanthosine:orthophosphate ribosyltransferase (EC 2.4.2.1), encoded by NZ_AP017367_1_1898637_1899503.
- PRPP + XAN -> PPi + H+ + XMP in the cytosol. XMP:pyrophosphate phosphoribosyltransferase (EC 2.4.2.8), no gene assigned.
- PRPP + Mercaptopurine <-> PPi + 6-Thioinosine 5'-monophosphate in the cytosol. 6-thioinosine 5'-monophosphate:diphosphate phospho-D-ribosyltransferase (EC 2.4.2.8), no gene assigned.
- PRPP + 6-Methylmercaptopurine -> PPi + 6-Methylthioinosine-5'-monophosphate in the cytosol. 6-methylthiopurine 5'-monophosphate ribonucleotide:diphosphate phospho-D-ribosyltransferase (EC 2.4.2.8), no gene assigned.
- PRPP + Thioguanine <-> PPi + 6-Thioguanosine monophosphate in the cytosol. 6-thioguanosine monophosphate:diphosphate phospho-D-ribosyltransferase (EC 2.4.2.8), no gene assigned.